4-aminobutanoate degradation III in an organism or community that the file does not name
Subsystem of GCA_000165735.1 (dienerlab/2026_strain_course), a genome-scale metabolic model of an organism or community that the file does not name. It holds 4 reactions and 1 gene.

reaction | equation | compartment | EC | gene rule | PMID
rxn00508_c0: Succinate-semialdehyde:NAD+ oxidoreductase | H2O + NAD + 4-Oxobutanoate -> 2 H+ + NADH + Succinate | cytosol | 1.2.1.24 | GL538212_1_34 | -
rxn00509_c0: Succinate-semialdehyde:NADP+ oxidoreductase | H2O + NADP + 4-Oxobutanoate -> 2 H+ + NADPH + Succinate | cytosol | 1.2.1.79 | GL538212_1_34 | -
rxn38971_c0: 4-hydroxybutanoate:NADP+ oxidoreductase | H+ + NADPH + 4-Oxobutanoate -> NADP + 4-Hydroxybutanoate | cytosol | 1.2.1.16 | GL538212_1_34 | -
rxn38972_c0: 4-Hydroxybutanoate:NAD+ oxidoreductase | H+ + NADH + 4-Oxobutanoate <-> NAD + 4-Hydroxybutanoate | cytosol | 1.2.1.16 | GL538212_1_34 | -